One subsystem of Andres (Talon-Jost/SynCom), a genome-scale metabolic model of an organism or community that the file does not name: 3 reactions and 2 genes.

1. ATP:L-homoserine O-phosphotransferase, EC 2.7.1.39
   ATP + L-Homoserine => H+ + ADP + O-Phospho-L-homoserine  (cytosol)
   Genes: gnl_DSMZ_unitig_0_quiver_consensus_96155_95217

2. O-phospho-L-homoserine phosphate-lyase (adding water;L-threonine-forming), EC 4.2.3.1
   H2O + O-Phospho-L-homoserine <=> Phosphate + L-Threonine  (cytosol)
   Genes: gnl_DSMZ_unitig_0_quiver_consensus_1233178_1234578

3. O-Phospho-4-hydroxy-L-threonine phospho-lyase (adding water), EC 4.2.3.1
   H2O + 4-(Phosphonooxy)-threonine <=> Phosphate + 4-Hydroxy-L-threonine  (cytosol)
   Genes: gnl_DSMZ_unitig_0_quiver_consensus_1233178_1234578

Genes: gnl_DSMZ_unitig_0_quiver_consensus_1233178_1234578, gnl_DSMZ_unitig_0_quiver_consensus_96155_95217

Subsystem: L-threonine biosynthesis